Arginine and Proline Metabolism in Escherichia coli (genome 562.28698)
Subsystem of BiGGr 562_28698, a genome-scale metabolic model of Escherichia coli (genome 562.28698). It holds 39 reactions and 40 genes.
The model file names no subsystems; reactions are grouped by the subsystem or pathway that their identifiers have in BiGG, VMH, KEGG or MetaCyc, so a group may be only a fragment of its pathway.

1. acetylornithine deacetylase (ACODA), EC 3.5.1.14, 3.5.1.16
   N(2)-acetyl-L-ornithine + H2O -> acetate + L-ornithinium(1+)  (cytosol)
   Genes: NGEAGJBI_00813
   Rhea 15941

2. ornithine carbamoyltransferase (OCBT2i)
   carbamoyl phosphate(2-) + L-ornithinium(1+) <-> L-citrulline + hydron + phosphate  (cytosol)
   Genes: NGEAGJBI_01672 or NGEAGJBI_01672
   Rhea 19513

3. argininosuccinate synthase (ARGSS), EC 6.3.4.5
   L-aspartate(1-) + ATP(4-) + L-citrulline -> adenosine 5'-monophosphate(2-) + (N(omega)-L-arginino)succinate(1-) + hydron + diphosphate(3-)  (cytosol)
   Genes: NGEAGJBI_00461
   Rhea 10932

4. argininosuccinate lyase (ARGSL), EC 4.3.2.1
   (N(omega)-L-arginino)succinate(1-) <-> L-argininium(1+) + fumarate(2-)  (cytosol)
   Genes: NGEAGJBI_00810
   Rhea 24020

5. arginine decarboxylase (ARGDC), EC 4.1.1.19
   L-argininium(1+) + hydron -> agmatinium(2+) + CO2  (cytosol)
   Genes: NGEAGJBI_00587
   Rhea 17641

6. agmatinase (AGMT), EC 3.5.3.11
   agmatinium(2+) + H2O -> 1,4-butanediammonium + carbamimidic acid  (cytosol)
   Genes: NGEAGJBI_00142
   Rhea 13929

7. Putrescine Transaminase (PTRCTA), EC 2.6.1.29, 2.6.1.82
   2-oxoglutarate(2-) + 1,4-butanediammonium -> 4-ammoniobutanal + L-glutamate(1-)  (cytosol)
   Genes: NGEAGJBI_00357
   Rhea 23816

8. Aminobutyraldehyde dehydrogenase (ABUTD), EC 1.2.1.-, 1.2.1.19, 1.2.1.3
   4-ammoniobutanal + H2O + NAD(1-) -> gamma-aminobutyric acid + 2 hydron + NADH(2-)  (cytosol)
   Genes: NGEAGJBI_03677
   Rhea 19105

9. 4-aminobutyrate transaminase (ABTA), EC 2.6.1.19
   gamma-aminobutyric acid + 2-oxoglutarate(2-) -> L-glutamate(1-) + 4-oxobutanoate  (cytosol)
   Genes: NGEAGJBI_05119 or NGEAGJBI_03846
   Rhea 23352

10. acetylornithine transaminase (ACOTA), EC 2.6.1.11
   N(2)-acetyl-L-ornithine + 2-oxoglutarate(2-) <-> 2-acetamido-5-oxopentanoate + L-glutamate(1-)  (cytosol)
   Genes: NGEAGJBI_04061 or NGEAGJBI_01453 or NGEAGJBI_05119 or NGEAGJBI_03846
   Rhea 18049

11. N-acetyl-g-glutamyl-phosphate reductase (AGPR), EC 1.2.1.38
   2-acetamido-5-oxopentanoate + NADP(3-) + phosphate <-> N-acetyl-L-gamma-glutamyl phosphate(3-) + hydron + NADPH(4-)  (cytosol)
   Genes: NGEAGJBI_00812
   Rhea 21588

12. glutamate-5-semialdehyde dehydrogenase (G5SD), EC 1.2.1.41
   L-gamma-glutamyl phosphate(2-) + hydron + NADPH(4-) -> L-glutamic 5-semialdehyde zwitterion + NADP(3-) + phosphate  (cytosol)
   Genes: NGEAGJBI_02151
   Rhea 19541

13. L-glutamate 5-semialdehyde dehydratase (spontaneous) (G5SADs)
   L-glutamic 5-semialdehyde zwitterion -> H2O + hydron + (S)-1-pyrroline-5-carboxylate  (cytosol)
   Genes: none (spontaneous)
   Rhea 28234

14. adenosylmethionine decarboxylase (ADMDC), EC 4.1.1.50
   (S)-S-adenosyl-L-methionine + hydron -> S-adenosylmethioninaminium + CO2  (cytosol)
   Genes: NGEAGJBI_02011

15. spermidine synthase (SPMS), EC 2.5.1.16
   S-adenosylmethioninaminium + 1,4-butanediammonium -> 5'-S-methyl-5'-thioadenosine + hydron + spermidine(3+)  (cytosol)
   Genes: NGEAGJBI_02012
   Rhea 12721

16. methylthioadenosine nucleosidase (MTAN), EC 3.2.2.16, 3.2.2.9
   5'-S-methyl-5'-thioadenosine + H2O -> S-methyl-5-thio-D-ribofuranose + adenine  (cytosol)
   Genes: NGEAGJBI_02054
   Rhea 13617

17. pyrroline-5-carboxylate reductase (P5CR), EC 1.5.1.2
   2 hydron + NADPH(4-) + (S)-1-pyrroline-5-carboxylate -> NADP(3-) + L-proline  (cytosol)
   Genes: NGEAGJBI_02257
   Rhea 14109

18. succinate-semialdehyde dehydrogenase (NADP) (SSALy), EC 1.2.1.16, 1.2.1.79
   H2O + NADP(3-) + 4-oxobutanoate -> 2 hydron + NADPH(4-) + succinate(2-)  (cytosol)
   Genes: NGEAGJBI_03587 or NGEAGJBI_05118
   Rhea 13213

19. Succinylarginine dihydrolase (SADH), EC 3.5.3.23
   2 H2O + 2 hydron + N(2)-(3-carboxylatopropionyl)-L-arginine(1-) -> CO2 + 2 ammonium + N(2)-succinyl-L-ornithinate(1-)  (cytosol)
   Genes: NGEAGJBI_04058
   Rhea 19533

20. Succinylornithine transaminase (SOTA), EC 2.6.1.81
   2-oxoglutarate(2-) + N(2)-succinyl-L-ornithinate(1-) -> L-glutamate(1-) + N-succinyl-L-glutamic 5-semialdehyde(2-)  (cytosol)
   Genes: NGEAGJBI_04061
   Rhea 16953

21. glutamate 5-kinase (GLU5K), EC 2.7.2.11
   ATP(4-) + L-glutamate(1-) -> ADP(3-) + L-gamma-glutamyl phosphate(2-)  (cytosol)
   Genes: NGEAGJBI_02150
   Rhea 14877

22. N-acetylglutamate synthase (ACGS), EC 2.3.1.1
   acetyl-CoA(4-) + L-glutamate(1-) -> N-acetyl-L-glutamate(2-) + coenzyme A(4-) + hydron  (cytosol)
   Genes: NGEAGJBI_00024
   Rhea 24292

23. acetylglutamate kinase (ACGK), EC 2.7.2.8
   N-acetyl-L-glutamate(2-) + ATP(4-) -> N-acetyl-L-gamma-glutamyl phosphate(3-) + ADP(3-)  (cytosol)
   Genes: NGEAGJBI_00811
   Rhea 14629

24. Ornithine Decarboxylase (ORNDC), EC 4.1.1.17
   hydron + L-ornithinium(1+) -> CO2 + 1,4-butanediammonium  (cytosol)
   Genes: NGEAGJBI_00171 or NGEAGJBI_02588
   Rhea 22964

25. Gamma-hydroxybutyrate dehydrogenase (NADH) (__Ecoli_panGEMs__GHBDHx)
   hydron + NADH(2-) + 4-oxobutanoate <-> Gamma-hydroxybutyrate + NAD(1-)  (cytosol)
   Genes: NGEAGJBI_00898

26. succinate-semialdehyde dehydrogenase (NAD) (SSALx), EC 1.2.1.16, 1.2.1.24
   H2O + NAD(1-) + 4-oxobutanoate -> 2 hydron + NADH(2-) + succinate(2-)  (cytosol)
   Genes: NGEAGJBI_03587
   Rhea 13217

27. 1-pyrroline-5-carboxylate dehydrogenase (P5CD), EC 1.2.1.88, 1.5.1.12
   2 H2O + NAD(1-) + (S)-1-pyrroline-5-carboxylate -> L-glutamate(1-) + hydron + NADH(2-)  (cytosol)
   Genes: NGEAGJBI_03060
   Rhea 16417

28. Succinylglutamic semialdehyde dehydrogenase (SGSAD), EC 1.2.1.71
   H2O + NAD(1-) + N-succinyl-L-glutamic 5-semialdehyde(2-) -> 2 hydron + NADH(2-) + N-(3-carboxylatopropanoyl)-L-glutamate(3-)  (cytosol)
   Genes: NGEAGJBI_04059
   Rhea 10812

29. Succinylglutamate desuccinylase (SGDS), EC 3.5.1.96
   H2O + N-(3-carboxylatopropanoyl)-L-glutamate(3-) -> L-glutamate(1-) + succinate(2-)  (cytosol)
   Genes: NGEAGJBI_04057
   Rhea 15169

30. Proline dehydrogenase (q8) (PROD3)
   L-proline + ubiquinone-8 -> hydron + (S)-1-pyrroline-5-carboxylate + ubiquinol-8  (cytosol)
   Genes: NGEAGJBI_03060

31. Glutathionylspermidine synthetase (GSPMDS), EC 6.3.1.8, 6.3.1.9
   ATP(4-) + glutathionate(1-) + spermidine(3+) -> ADP(3-) + glutathionylspermidinium(2+) + hydron + phosphate  (cytosol)
   Genes: NGEAGJBI_00272
   Rhea 21272

32. Glutathionylspermidine amidase (GSPMDA), EC 3.5.1.-, 3.5.1.78
   glutathionylspermidinium(2+) + H2O -> glutathionate(1-) + spermidine(3+)  (cytosol)
   Genes: NGEAGJBI_00272
   Rhea 17173

33. Spermidine acetyltransferase (SPMDAT1), EC 2.3.1.57
   acetyl-CoA(4-) + spermidine(3+) -> N(1)-acetylspermidinium(2+) + coenzyme A(4-) + hydron  (cytosol)
   Genes: GAP
   Rhea 28150

34. Spermidine acetyltransferase (N8) (SPMDAT2), EC 2.3.1.57, 2.6.1.29
   acetyl-CoA(4-) + spermidine(3+) -> coenzyme A(4-) + hydron + N(8)-acetylspermidinium(2+)  (cytosol)
   Genes: GAP
   Rhea 28270

35. aminopropylcadaverine synthase (APCS), EC 2.5.1, 2.5.1.16
   cadaverine(2+) + S-adenosylmethioninaminium -> 5'-S-methyl-5'-thioadenosine + hydron + aminopropylcadaverine(3+)  (cytosol)
   Genes: NGEAGJBI_02012
   Rhea 33387

36. Arginine succinyltransferase (AST), EC 2.3.1.109
   L-argininium(1+) + succinyl-CoA(5-) -> coenzyme A(4-) + hydron + N(2)-(3-carboxylatopropionyl)-L-arginine(1-)  (cytosol)
   Genes: NGEAGJBI_04060
   Rhea 15185

37. carbamoyl-phosphate synthase (glutamine-hydrolysing) (CBPS), EC 6.3.5.5
   2 ATP(4-) + L-glutamine + hydrogencarbonate + H2O -> 2 ADP(3-) + carbamoyl phosphate(2-) + L-glutamate(1-) + 2 hydron + phosphate  (cytosol)
   Genes: NGEAGJBI_01925 and NGEAGJBI_01926
   Rhea 18633

38. arginine decarboxylase (ARGDCpp), EC 4.1.1.19
   L-argininium(1+) + hydron -> agmatinium(2+) + CO2  (periplasm)
   Genes: NGEAGJBI_00143
   Rhea 17641

39. aminopeptidase (pro-gly) (AMPTASEPG)
   H2O + L-prolinylglycine zwitterion -> glycine + L-proline  (cytosol)
   Genes: NGEAGJBI_05007 or NGEAGJBI_02918 or NGEAGJBI_01679 or NGEAGJBI_02145
   Rhea 28799

Genes: NGEAGJBI_02151, NGEAGJBI_00357, NGEAGJBI_05119, NGEAGJBI_03846, NGEAGJBI_03587, NGEAGJBI_02011, NGEAGJBI_00142, NGEAGJBI_00587, NGEAGJBI_00461, NGEAGJBI_00812, NGEAGJBI_02012, NGEAGJBI_00813, NGEAGJBI_04060, NGEAGJBI_04057, NGEAGJBI_00272, NGEAGJBI_03060, NGEAGJBI_02257, NGEAGJBI_01672, NGEAGJBI_04061, NGEAGJBI_04059, NGEAGJBI_01453, NGEAGJBI_00810, NGEAGJBI_01925, NGEAGJBI_01926, NGEAGJBI_02150, NGEAGJBI_05118, NGEAGJBI_00143, NGEAGJBI_00811, NGEAGJBI_04058, NGEAGJBI_03677, NGEAGJBI_02054, NGEAGJBI_00024, NGEAGJBI_00171, NGEAGJBI_02588, NGEAGJBI_05007, NGEAGJBI_02918, NGEAGJBI_01679, NGEAGJBI_02145, NGEAGJBI_00898, GAP